One subsystem of 1010840.4 (emmamglass/PATHGENN), a genome-scale metabolic model of Streptococcus pyogenes MGAS1882: 7 reactions and 8 genes.
The model file names no subsystems; reactions are grouped by the subsystem or pathway that their identifiers have in BiGG, VMH, KEGG or MetaCyc, so a group may be only a fragment of its pathway.
Gene identifiers with a prefix, such as stg:MGAS15252_0264, appear to be sequence matches in KEGG and can belong to other species.

reaction | equation | compartment | EC | gene rule | PMID
Undecaprenyl-diphosphate phosphohydrolase | Bactoprenyl diphosphate + H2O -> Phosphate + 2 H+ + Undecaprenylphosphate | cytosol | 3.6.1.27 | stg:MGAS15252_0264 or spm:spyM18_0428 | -
Udpmurac(Oyl-L-Ala-D-Gamma-Glu-L-Lys-D-Ala-D-Ala):Undecaprenyl-Phosphate Phospho-N-Acetylmuramoyl-Pentapeptide-Transferase | UDPMurAc(oyl-L-Ala-D-gamma-Glu-L-Lys-D-Ala-D-Ala) + Undecaprenylphosphate <-> MurAc(oyl-L-Ala-D-gamma-Glu-L-Lys-D-Ala-D-Ala)-diphospho- undecaprenol + UMP | cytosol | 2.7.8.13 | stg:MGAS15252_1261 | -
Udp-N-Acetylmuramoyl-L-Alanyl-Gamma-D-Glutamyl-Meso-2,6-Diaminopimeloyl-D-Alanyl-D-Alanine:Undecaprenyl-Phosphate Phospho-N-Acetylmuramoyl-Pentapeptide-Transferase | UDP-N-acetylmuramoyl-L-alanyl-D-glutamyl-6-carboxy-L-lysyl-D-alanyl- D-alanine + Undecaprenylphosphate <-> Undecaprenyl-diphospho-N-acetylmuramoyl-L-alanyl-D-glutamyl-meso-2-6-diaminopimeloyl-D-alanyl-D-alanine + UMP | cytosol | 2.7.8.13 | stg:MGAS15252_1261 | -
Udp-N-Acetyl-D-Glucosamine:Undecaprenyl-Diphospho-N-Acetylmuramoyl-L-Alanyl-Gamma-D-Glutamyl-Meso-2,6-Diaminopimeloyl-D-Alanyl-D-Alanine 4-Beta-N-Acetylglucosaminlytransferase | Undecaprenyl-diphospho-N-acetylmuramoyl-L-alanyl-D-glutamyl-meso-2-6-diaminopimeloyl-D-alanyl-D-alanine + UDP-N-acetylglucosamine <-> Undecaprenyl-diphospho-N-acetylmuramoyl--N-acetylglucosamine-L-ala-D-glu-meso-2-6-diaminopimeloyl-D-ala-D-ala + UDP | cytosol | 2.4.1.227 | spy:SPy_1524 | -
Udp-N-Acetyl-D-Glucosamine:N-Acetyl-Alpha-D-Muramyl(Oyl-L-Ala-Gamma-D-Glu-L-Lys-D-Ala-D-Ala)-Diphosphoundecaprenol 4-Beta-N-Acetylglucosaminlytransferase | UDP-N-acetylglucosamine + MurAc(oyl-L-Ala-D-gamma-Glu-L-Lys-D-Ala-D-Ala)-diphospho- undecaprenol <-> Undecaprenyl-diphospho-N-acetylmuramoyl-(N-acetylglucosamine)-L-alanyl-gamma-D-glutamyl-L-lysyl-D-alanyl-D-alanine + UDP | cytosol | 2.4.1.227 | spy:SPy_1524 | -
Udp-N-Acetylmuramoyl-L-Alanyl-D-Glutamate:L-Lysine Gamma-Ligase (Adp-Forming) | L-Lysine + UDP-N-acetylmuramoyl-L-alanyl-D-glutamate + ATP -> UDP-N-acetylmuramoyl-L-alanyl-D-glutamyl-L-lysine + ADP + Phosphate + H+ | cytosol | 6.3.2.7 | stg:MGAS15252_0351 | -
Udp-N-Acetylmuramoyl-L-Alanyl-D-Glutamyl-L-Lysine:Alanyl-D-Alanine Ligase (Adp-Forming) | UDP-N-acetylmuramoyl-L-alanyl-D-glutamyl-L-lysine + ATP + Ala-Ala <-> UDP-N-acetylmuramoyl-L-alanyl-D-glutamyl-L-lysyl-D-alanyl-D-alanine + ADP + Phosphate + H+ | cytosol | 6.3.2.10 | slac:SKTS_14590 or spy:SPy_1420 or halk:CUU95_12670 | -

Genes: stg:MGAS15252_1261, slac:SKTS_14590, spy:SPy_1420, halk:CUU95_12670, stg:MGAS15252_0264, spm:spyM18_0428, spy:SPy_1524, stg:MGAS15252_0351

Subsystem: Peptidoglycan biosynthesis